A KEGG organism pathway
Organism: Candidatus Carsonella ruddii HC (Prokaryotes > Bacteria > other Gammaproteobacteria > Carsonella)
The steps and any description are KEGG's general ones. This genome's genes are matched to them by orthology.

## Reaction sequence 1 (genes listed for only part of it)
1) L-Aspartate => 4-Phospho-L-aspartate. ATP + L-Aspartate <=> ADP + 4-Phospho-L-aspartate (R00480, EC 2.7.2.4). Catalysed by aspartate kinase: lysC (A353_0144).
2) 4-Phospho-L-aspartate => L-Aspartate 4-semialdehyde. L-Aspartate 4-semialdehyde + Orthophosphate + NADP+ <=> 4-Phospho-L-aspartate + NADPH + H+ (R02291, EC 1.2.1.11). Catalysed by aspartate-semialdehyde dehydrogenase: asd (A353_0111).
3) L-Aspartate 4-semialdehyde <=> L-Homoserine. L-Homoserine + NAD+ <=> L-Aspartate 4-semialdehyde + NADH + H+ (R01773, EC 1.1.1.3). Catalysed by homoserine dehydrogenase: thrA (A353_0160). Alternatively: L-Homoserine + NADP+ <=> L-Aspartate 4-semialdehyde + NADPH + H+ (R01775, EC 1.1.1.3). Catalysed by homoserine dehydrogenase: thrA.
4) L-Homoserine => O-Phospho-L-homoserine. Reaction R01771. No gene is listed for this step.
5) O-Phospho-L-homoserine => L-Threonine. O-Phospho-L-homoserine + H2O <=> L-Threonine + Orthophosphate (R01466, EC 4.2.3.1). Catalysed by threonine synthase: thrC (A353_0159).

## Further reactions
- Glycine <=> L-Serine. 5,10-Methylenetetrahydrofolate + Glycine + H2O <=> Tetrahydrofolate + L-Serine (R00945, EC 2.1.2.1). Catalysed by glycine hydroxymethyltransferase: glyA (A353_032).

This pathway is Glycine, serine and threonine metabolism - Candidatus Carsonella ruddii HC.
KEGG pathway crh00260
Class: Metabolism > Amino acid metabolism
